EX_acgam_e13.33-EX_phe__L_e15.0Context_Model (extrevaro/e-merlin): Reactions with no subsystem
Organism: Escherichia coli str. K-12 substr. MG1655
1 reaction and 4 genes.

1. Glutaredoxin reductase, EC 1.8.4.2
   Glutaredoxin (oxidized) + 2 Reduced glutathione → Glutaredoxin (reduced) + Oxidized glutathione  (cytosol)
   Genes: grxA [b0849] or grxB [b1064] or grxD [b1654] or grxC [b3610]

Genes: grxA, grxB, grxD, grxC